NAD de novo biosynthesis I (from aspartate) in Limosilactobacillus vaginalis DSM 5837 = ATCC 49540
Subsystem of Generated by homology with MetaCyc database (JunGeng/Microbiota-D3), a genome-scale metabolic model of Limosilactobacillus vaginalis DSM 5837 = ATCC 49540. It holds 3 reactions and 2 genes.

reaction | equation | compartment | EC | gene rule | PMID
NICONUCADENYLYLTRAN-RXN: nicotinate mononucleotide adenylyltransferase;nicotinate-mononucleotide adenylyltransferase;nicotinamide mononucleotide adenylyltransferase;nicotinate nucleotide adenylyltransferase | ATP + beta-nicotinate D-ribonucleotide + H+ => nicotinate adenine dinucleotide + diphosphate | system | 2.7.7.18 | WP_143469709.1 | -
NAD-SYNTH-NH3-RXN: NAD+ synthetase, NH3-dependent | ammonium + ATP + nicotinate adenine dinucleotide => AMP + NAD+ + diphosphate + H+ | system | 6.3.1.5 | nadE | -
NAD-SYNTH-GLN-RXN: glutamine-dependent NAD(+) synthetase;glutamine-dependent NAD synthase;NAD synthetase (glutamine dependent);NAD+ synthetase, glutamine dependent | ATP + nicotinate adenine dinucleotide + L-glutamine + H2O => AMP + L-glutamate + NAD+ + diphosphate + H+ | system | 6.3.5.1 | nadE | -

Genes: WP_143469709.1, nadE